Alanine and Aspartate Metabolism in Saccharomyces cerevisiae S288C
Subsystem of Results_151012_ethanol_0.25_iMM904_NADcorrected_1127_FTHFLm (tlawrence3/Tasmanian-Devil), a genome-scale metabolic model of Saccharomyces cerevisiae S288C. It holds 3 reactions and 3 genes.
The model file names no subsystems; reactions are grouped by the subsystem or pathway that their identifiers have in BiGG, VMH, KEGG or MetaCyc, so a group may be only a fragment of its pathway.

reaction | equation | compartment | EC | gene rule | PMID
L-alanine transaminase | 2_Oxoglutarate + L_Alanine <=> L_Glutamate + Pyruvate | cytosol | 2.6.1.2 | ALT2 [YDR111C] | -
Aspartate transaminase | 2_Oxoglutarate + L_Aspartate <=> L_Glutamate + Oxaloacetate | cytosol | 2.6.1.1 | AAT2 [YLR027C] | -
R_ARGSSr | L_Aspartate + ATP + L_Citrulline <=> AMP + N omega L Arginino succinate + H + Diphosphate | cytosol | - | ARG1 [YOL058W] | -

Genes: ALT2, ARG1, AAT2